Organism: Saccharomyces cerevisiae
Category: Metabolite Pathway / Metabolic

Summary
The biosynthesis of cardiolipin (CL) begins in the endoplasmic reticulum. Glycerone phosphate interacts with an NADPH resulting in the release of NADP and glycerol 3-phosphate. Glycerol 3-phosphate reacts with glycerol-3-phosphate O-acyltransferase resulting in the release of 1-acyl-sn-glycerol 3-phosphate (lysophosphatidic acid or LysoPA). The resulting compound reacts with an acyl-CoA via lysophosphatidate acyltransferase, resulting in the release of a phosphatidic acid (PA or 1,2-diacyl-sn-glycerol 3-phosphate). Phosphatidic acid is transported to the mitochondrial outer membrane. Once in, it gets transported into the mitochondrial inner membrane. The phosphatidic acid reacts with cytidine triphosphate through a phosphatidate cytidyltransferase resulting in the release of a CDP-diacylglycerol (CDP-DG). The resulting compound reacts with a glycerol 3-phosphate through a CDP-diacylglycerol-glycerol-3-phosphate 3-phosphatidyltransferase resulting in the release of cytidine monophosphate and phosphatidylglycerophosphate (PGP). PGP reacts with phosphatidylglycerophosphatase GEP4 resulting in the release of phosphatidylglycerol (PG). PG reacts with a CDP-DG through a cardiolipin synthase resulting in the release of CL and cytidine monophosphate. Cardiolipin remodelling begins with the removal of an acyl chain to form 1-monolysocardiolipin (1-MLCL) via the lipase Cld1p. This is followed by the enzyme Taz1p transferring an acyl chain from a phospholipid (e.g. phosphatidylcholine) to reform cardiolipin.

Proteins
Glycerol-3-phosphate O-acyltransferase 2 (GPT2, P36148); Glycerol-3-phosphate O-acyltransferase 1 (SCT1, P32784); acyl-CoA:lyso-phospholipid acyltransferase (ALE1, Q08548); Probable 1-acyl-sn-glycerol-3-phosphate acyltransferase (SLC1, P33333); Lipase 4 (TGL4, P36165); Lysophosphatidic acid:oleoyl-CoA acyltransferase 1 (LOA1, Q06508); Lipase 5 (TGL5, Q12043); CDP-diacylglycerol--glycerol-3-phosphate 3-phosphatidyltransferase (PGS1, P25578); Phosphatidate cytidylyltransferase, mitochondrial (TAM41, P53230); Phosphatidylglycerophosphatase GEP4, mitochondrial (GEP4, P38812); Protein UPS1, mitochondrial (UPS1, Q05776); Mitochondrial distribution and morphology protein 34 (MDM34, P53083); Phosphatidate cytidylyltransferase (CDS1, P38221); Mitochondrial distribution and morphology protein 35 (MDM35, O60200); Maintenance of mitochondrial morphology protein 1 (MMM1, P41800); Mitochondrial distribution and morphology protein 10 (MDM10, P18409); Mitochondrial distribution and morphology protein 12 (MDM12, Q92328); Cardiolipin synthase (CMP-forming) (CRD1, Q07560); lipase Cldp1 (CENPK1137D_3078, N1P9W4); transacylase Taz1p (CENPK1137D_1833, N1NWI7)

Metabolites
(2E)-Hexadecenoyl-CoA; 1-MLCL(0:0/16:0/16:0/16:0); 1-palmitoylglycerol 3-phosphate; 2-MLCL(10:0/10:0/20:1(11Z)/0:0); CDP-DG(10:0/10:0); CDP-DG(20:1(11Z)/30:0); CL(10:0/10:0/20:1(11Z)/30:0); Coenzyme A; Cytidine monophosphate; Cytidine triphosphate; Glycerol 3-phosphate; Glycerone phosphate; Hydrogen Ion; NADP; NADPH; PA(10:0/10:0); PG(10:0/10:0); PGP(10:0/10:0); Palmityl-CoA; Phosphate; Pyrophosphate; Water

Steps
1. Hydrogen Ion + Glycerone phosphate + NADPH => NADP + Glycerol 3-phosphate
2. (2E)-Hexadecenoyl-CoA + Glycerol 3-phosphate => Coenzyme A + 1-palmitoylglycerol 3-phosphate; catalyst: Glycerol-3-phosphate O-acyltransferase (GPT2, SCT1)
3. Palmityl-CoA + 1-palmitoylglycerol 3-phosphate => Coenzyme A + PA(10:0/10:0); catalyst: oleoyl-CoA: lysophosphatidate acyltransferase (LOA1, ALE1, TGL4, SLC1, TGL5)
4. Transport: PA(10:0/10:0) [Mitochondrial Outer Membrane] => PA(10:0/10:0) [Inner Membrane]; transporter: Ups1/Mdm35p heterodimer (UPS1, MDM35)
5. Transport: PA(10:0/10:0) [Endoplasmic Reticulum] => PA(10:0/10:0) [Mitochondrial Outer Membrane]; transporter: ERMES COMPLEX (MMM1, MDM12, MDM10, MDM34)
6. Cytidine triphosphate + Hydrogen Ion + PA(10:0/10:0) => CDP-DG(10:0/10:0) + Pyrophosphate; catalyst: Phosphatidate cytidylyltransferase (CDS1, TAM41); EC 2.7.7.41
7. CDP-DG(10:0/10:0) + Glycerol 3-phosphate => Cytidine monophosphate + PGP(10:0/10:0) + Hydrogen Ion; catalyst: CDP-diacylglycerol--glycerol-3-phosphate 3-phosphatidyltransferase (PGS1); EC 2.7.8.5
8. PGP(10:0/10:0) + Water => PG(10:0/10:0) + Phosphate; catalyst: Phosphatidylglycerophosphatase GEP4, mitochondrial (GEP4); EC 3.1.3.27
9. PG(10:0/10:0) + CDP-DG(20:1(11Z)/30:0) => Cytidine monophosphate + Hydrogen Ion + CL(10:0/10:0/20:1(11Z)/30:0); catalyst: Cardiolipin synthase (CMP-forming) (CRD1); EC 2.7.8.41
10. CL(10:0/10:0/20:1(11Z)/30:0) => CL(10:0/10:0/20:1(11Z)/30:0) (the change is not specified)
11. CL(10:0/10:0/20:1(11Z)/30:0) => 1-MLCL(0:0/16:0/16:0/16:0); catalyst: lipase Cldp1 (CENPK1137D_3078)
12. 1-MLCL(0:0/16:0/16:0/16:0) => 2-MLCL(10:0/10:0/20:1(11Z)/0:0)
13. 2-MLCL(10:0/10:0/20:1(11Z)/0:0) => 2-MLCL(10:0/10:0/20:1(11Z)/0:0) (the change is not specified)
14. 2-MLCL(10:0/10:0/20:1(11Z)/0:0) => CL(10:0/10:0/20:1(11Z)/30:0); catalyst: transacylase Taz1p (CENPK1137D_1833)

References
PMID 8196651, PMID 7961476, PMID 15210723, PMID 7476212, PMID 8789261, PMID 9169874, PMID 11544256, PMID 8196765, PMID 24374639, PMID 7608137, PMID 1332308, PMID 8972579, PMID 8203164

Pathway: Cardiolipin Biosynthesis CL(10:0/10:0/20:1(11Z)/30:0) (SMP0002850, PW003648)